De Novo Triacylglycerol Biosynthesis TG(20:0/i-13:0/14:0) (SMP0159845, PW161514)

Organism: Bos taurus
Category: Metabolite Pathway / Metabolic
Propagated by homology from SMP0034102

Summary:
A triglyceride (TG, triacylglycerol, TAG, or triacylglyceride) is an ester derived from glycerol and three fatty acids. Triglycerides are the main constituents of body fat in humans and other animals, as well as vegetable fat. They are also present in the blood to enable the bidirectional transference of adipose fat and blood glucose from the liver, and are a major component of human skin oils. (Wikipedia) De novo biosynthesis of triglycerides is also known as the phosphatidic acid pathway, and it is mainly associated with the liver and adipose tissue. All membrane-localized enzymes are coloured dark green in the image. First, dihydroxyacetone phosphate (or glycerone phosphate) from glycolysis is used by the cytosolic enzyme glycerol-3-phosphate dehydrogenase [NAD(+)] to synthesize sn-glycerol 3-phosphate. Second, the mitochondrial outer membrane enzyme glycerol-3-phosphate acyltransferase esterifies an acyl-group to the sn-1 position of sn-glycerol 3-phosphate to form 1-acyl-sn-glycerol 3-phosphate (lysophosphatidic acid or LPA). The next three steps are localized to the endoplasmic reticulum membrane. The enzyme 1-acyl-sn-glycerol-3-phosphate acyltransferase converts LPA into phosphatidic acid (1,2-diacyl-sn-glycerol 3-phosphate) by esterifying an acyl-group to the sn-2 position of the glycerol backbone. Next, magnesium-dependent phosphatidate phosphatase catalyzes the conversion of phosphatidic acid into diacylglycerol. Last, the enzyme diacylglycerol O-acyltransferase synthesizes triacylglycerol from diacylglycerol and a fatty acyl-CoA.

Proteins:
Glycerol-3-phosphate dehydrogenase [NAD(+)], cytoplasmic (GPD1, Q5EA88)

Metabolites:
Coenzyme A; DG(20:0/i-13:0/0:0); Dihydroxyacetone phosphate; Eicosanoyl-CoA; Glycerol 3-phosphate; Hydrogen Ion; Isotridecanoyl-CoA; LysoPA(20:0/0:0); NAD; NADH; PA(20:0/i-13:0); Phosphate; Tetradecanoyl-CoA ; TG(20:0/i-13:0/14:0); Water

Reactions among these elements:
1. Dihydroxyacetone phosphate + NADH => Glycerol 3-phosphate + NAD; catalysed by Glycerol-3-phosphate dehydrogenase [NAD(+)], cytoplasmic (GPD1)
2. Eicosanoyl-CoA + Glycerol 3-phosphate => Coenzyme A + LysoPA(20:0/0:0); catalysed by Glycerol-3-phosphate acyltransferase (GNPAT)
3. LysoPA(20:0/0:0) + Isotridecanoyl-CoA => Coenzyme A + PA(20:0/i-13:0); catalysed by 1-Acyl-sn-glycerol-3-phosphate acyltransferase (AGPAT1)
4. PA(20:0/i-13:0) + Water => DG(20:0/i-13:0/0:0) + Phosphate; catalysed by Phosphatidate phosphatase
5. DG(20:0/i-13:0/0:0) + Tetradecanoyl-CoA  => TG(20:0/i-13:0/14:0) + Coenzyme A; catalysed by Diacylglycerol O-acyltransferase

References:
PMID 16305752, PMID 16276094, PMID 11860120, PMID 19393038, PMID 11827942, PMID 12077321